Path2Models BMID000000140371: Styrene degradation
Organism: Nostoc punctiforme (strain ATCC 29133 / PCC 73102)
2 reactions and 6 genes.
The model assigns no subsystems; reactions are grouped by the KEGG pathway of their KEGG reaction, so a group may be only a fragment of its pathway. Arrows are two-way because the pipeline did not curate directions.

1. 2-phenylacetamide amidohydrolase, EC 3.5.1.4
   H(+) + H2O + 2-phenylacetamide <=> H(+) + NH4(+) + phenylacetate  (intracellular)
   Genes: Npun_R4994

2. R05551, EC 3.5.1.4, 3.5.1.49
   H2O + acrylamide <=> acrylate + NH4(+)  (intracellular)
   Genes: Npun_R4994 or MetaCyc_GJNP_1286_MONOMER or MetaCyc_GJNP_1816_MONOMER or MetaCyc_GJNP_2190_MONOMER or MetaCyc_GJNP_2411_MONOMER or MetaCyc_GJNP_4874_MONOMER

Genes: Npun_R4994, MetaCyc_GJNP_1286_MONOMER, MetaCyc_GJNP_1816_MONOMER, MetaCyc_GJNP_2190_MONOMER, MetaCyc_GJNP_2411_MONOMER, MetaCyc_GJNP_4874_MONOMER